BiGGr 562_61711: Reactions with no subsystem (part 4 of 4)
Organism: Escherichia coli (genome 562.61711)
580 reactions and 256 genes.

reaction | equation | compartment | EC | gene rule | PMID
Phospholipase A2 (phosphatidate, n-C18:1) (periplasm) | H2O + 1,2-dioctadec-11-enoyl-sn-glycerol 3-phosphate => 1-octadec-11-enoyl-sn-glycerol 3-phosphate + hydron + oleate | periplasm | - | GDFGGECI_02694 | -
Lysophospholipase L1 (2-acylglycerophosphotidate, n-C18:1) (periplasm) | 1-octadec-11-enoyl-sn-glycerol 3-phosphate + H2O => sn-glycerol 3-phosphate(2-) + hydron + oleate | periplasm | - | GDFGGECI_03952 | -
Phosphatidate phosphatase (periplasmic, n-C18:1) | H2O + 1,2-dioctadec-11-enoyl-sn-glycerol 3-phosphate => 1,2-di-[(11Z)-octadecenoyl]glycerol + phosphate | periplasm | - | GDFGGECI_00047 | -
Phospholipase A1 (phosphatidylglycerol, n-C18:1) (periplasm) | H2O + Phosphatidylglycerol (dioctadec-11-enoyl, n-C18:1) => 2-Acyl-sn-glycero-3-phosphoglycerol (n-C18:1) + hydron + oleate | periplasm | - | GDFGGECI_02694 | -
Phospholipase A2 (phosphatidylglycerol, n-C18:1) (periplasm) | H2O + Phosphatidylglycerol (dioctadec-11-enoyl, n-C18:1) => 1-Acyl-sn-glycero-3-phosphoglycerol (n-C18:1) + hydron + oleate | periplasm | - | GDFGGECI_02694 | -
Lysophospholipase L1 (2-acylglycerophosphoglycerol, n-C18:1) (periplasm) | 1-Acyl-sn-glycero-3-phosphoglycerol (n-C18:1) + H2O => sn-glycero-3-phosphoglycerol(1-) + hydron + oleate | periplasm | - | GDFGGECI_03952 | -
Cardiolipin synthase (periplasmic, n-C12:0) | 2 Phosphatidylglycerol (didodecanoyl, n-C12:0) <=> Cardiolipin (tetradodecanoyl, n-C12:0) + glycerol | periplasm | - | GDFGGECI_04229 or GDFGGECI_04740 | -
Cardiolipin hydrolase (periplasm, n-C12:0) | Cardiolipin (tetradodecanoyl, n-C12:0) + H2O => hydron + 1,2-didodecanoyl-sn-glycerol 3-phosphate + Phosphatidylglycerol (didodecanoyl, n-C12:0) | periplasm | - | - | -
Phosphatidate phosphatase (periplasmic, n-C12:0) | H2O + 1,2-didodecanoyl-sn-glycerol 3-phosphate => 1,2-dilauroyl-sn-glycerol + phosphate | periplasm | - | GDFGGECI_00047 | -
Phospholipase A2 (phosphatidate, n-C12:0) (periplasm) | H2O + 1,2-didodecanoyl-sn-glycerol 3-phosphate => 1-lauroyl-sn-glycerol 3-phosphate(2-) + dodecanoate + hydron | periplasm | - | GDFGGECI_02694 | -
Phospholipase A1 (phosphatidate, n-C12:0) (periplasm) | H2O + 1,2-didodecanoyl-sn-glycerol 3-phosphate => 2-dodecanoyl-sn-glycerol 3-phosphate + dodecanoate | periplasm | - | GDFGGECI_02694 | -
Phospholipase A1 (phosphatidylglycerol, n-C12:0) (periplasm) | H2O + Phosphatidylglycerol (didodecanoyl, n-C12:0) => 2-Acyl-sn-glycero-3-phosphoglycerol (n-C12:0) + dodecanoate + hydron | periplasm | - | GDFGGECI_02694 | -
Phospholipase A2 (phosphatidylglycerol, n-C12:0) (periplasm) | H2O + Phosphatidylglycerol (didodecanoyl, n-C12:0) => 1-Acyl-sn-glycero-3-phosphoglycerol (n-C12:0) + dodecanoate + hydron | periplasm | - | GDFGGECI_02694 | -
Lysophospholipase L1 (2-acylglycerophosphoglycerol, n-C12:0) (periplasm) | 1-Acyl-sn-glycero-3-phosphoglycerol (n-C12:0) + H2O => dodecanoate + sn-glycero-3-phosphoglycerol(1-) + hydron | periplasm | - | GDFGGECI_03952 | -
Cardiolipin synthase (periplasmic, n-C16:0) | 2 Phosphatidylglycerol (dihexadecanoyl, n-C16:0) <=> Cardiolipin (tetrahexadecanoyl, n-C16:0) + glycerol | periplasm | - | GDFGGECI_04229 or GDFGGECI_04740 | -
Cardiolipin hydrolase (periplasm, n-C16:0) | Cardiolipin (tetrahexadecanoyl, n-C16:0) + H2O => hydron + 1,2-dihexadecanoyl-sn-glycerol-3-phosphate(2-) + Phosphatidylglycerol (dihexadecanoyl, n-C16:0) | periplasm | - | - | -
Apolipoprotein N-acyltransferase (phosphatidylglycerol, periplasm) | Applipoprotein + Phosphatidylglycerol (dihexadecanoyl, n-C16:0) => 2-Acyl-sn-glycero-3-phosphoglycerol (n-C16:0) + Lipoprotein | periplasm | - | GDFGGECI_00327 and GDFGGECI_04093 | -
Phospholipase A2 (phosphatidylglycerol, n-C16:0) (periplasm) | H2O + Phosphatidylglycerol (dihexadecanoyl, n-C16:0) => 1-hexadecanoyl-sn-glycero-3-phospho-(1'-sn-glycerol)(1-) + hydron + hexadecanoate | periplasm | - | GDFGGECI_02694 | -
Phospholipase A1 (phosphatidylglycerol, n-C16:0) (periplasm) | H2O + Phosphatidylglycerol (dihexadecanoyl, n-C16:0) => 2-Acyl-sn-glycero-3-phosphoglycerol (n-C16:0) + hydron + hexadecanoate | periplasm | - | GDFGGECI_02694 | -
Phospholipase A1 (phosphatidate, n-C16:0) (periplasm) | H2O + 1,2-dihexadecanoyl-sn-glycerol-3-phosphate(2-) => 2-hexadecanoyl-sn-glycerol 3-phosphate + hexadecanoate | periplasm | - | GDFGGECI_02694 | -
Cardiolipin synthase (periplasmic, n-C16:1) | 2 Phosphatidylglycerol (dihexadec-9-enoyl, n-C16:1) <=> Cardiolipin (tetrahexadec-9-enoyl, n-C16:1) + glycerol | periplasm | - | GDFGGECI_04740 or GDFGGECI_04229 | -
Cardiolipin hydrolase (periplasm, n-C16:1) | Cardiolipin (tetrahexadec-9-enoyl, n-C16:1) + H2O => hydron + 1,2-dihexadec-9-enoyl-sn-glycerol 3-phosphate + Phosphatidylglycerol (dihexadec-9-enoyl, n-C16:1) | periplasm | - | - | -
Phosphatidate phosphatase (periplasmic, n-C16:1) | H2O + 1,2-dihexadec-9-enoyl-sn-glycerol 3-phosphate => 1,2-di-palmitoleoyl-2-sn-glycerol + phosphate | periplasm | - | GDFGGECI_00047 | -
Phospholipase A2 (phosphatidate, n-C16:1) (periplasm) | H2O + 1,2-dihexadec-9-enoyl-sn-glycerol 3-phosphate => 1-hexadec-9-enoyl-sn-glycerol 3-phosphate + hydron + palmitoleate | periplasm | - | GDFGGECI_02694 | -
Lysophospholipase L1 (2-acylglycerophosphotidate, n-C16:1) (periplasm) | 1-hexadec-9-enoyl-sn-glycerol 3-phosphate + H2O => sn-glycerol 3-phosphate(2-) + hydron + palmitoleate | periplasm | - | GDFGGECI_03952 | -
Phospholipase A1 (phosphatidate, n-C16:1) (periplasm) | H2O + 1,2-dihexadec-9-enoyl-sn-glycerol 3-phosphate => 2-hexadec-9-enoyl-sn-glycerol 3-phosphate + palmitoleate | periplasm | - | GDFGGECI_02694 | -
Phospholipase A1 (phosphatidylglycerol, n-C16:1) (periplasm) | H2O + Phosphatidylglycerol (dihexadec-9-enoyl, n-C16:1) => 2-Acyl-sn-glycero-3-phosphoglycerol (n-C16:1) + hydron + palmitoleate | periplasm | - | GDFGGECI_02694 | -
Phospholipase A2 (phosphatidylglycerol, n-C16:1) (periplasm) | H2O + Phosphatidylglycerol (dihexadec-9-enoyl, n-C16:1) => 1-Acyl-sn-glycero-3-phosphoglycerol (n-C16:1) + hydron + palmitoleate | periplasm | - | GDFGGECI_02694 | -
Lysophospholipase L1 (2-acylglycerophosphoglycerol, n-C16:1) (periplasm) | 1-Acyl-sn-glycero-3-phosphoglycerol (n-C16:1) + H2O => sn-glycero-3-phosphoglycerol(1-) + hydron + palmitoleate | periplasm | - | GDFGGECI_03952 | -
Cardiolipin synthase (periplasmic, n-C14:1) | 2 Phosphatidylglycerol (ditetradec-7-enoyl, n-C14:1) <=> Cardiolipin (tetratetradec-7-enoyl, n-C14:1) + glycerol | periplasm | - | GDFGGECI_04740 or GDFGGECI_04229 | -
Cardiolipin hydrolase (periplasm, n-C14:1) | Cardiolipin (tetratetradec-7-enoyl, n-C14:1) + H2O => hydron + 1,2-ditetradec-7-enoyl-sn-glycerol 3-phosphate + Phosphatidylglycerol (ditetradec-7-enoyl, n-C14:1) | periplasm | - | - | -
Phosphatidate phosphatase (periplasmic, n-C14:1) | H2O + 1,2-ditetradec-7-enoyl-sn-glycerol 3-phosphate => 1,2-di-(7Z-tetradecenoyl)-sn-glycerol + phosphate | periplasm | - | GDFGGECI_00047 | -
Phospholipase A2 (phosphatidate, n-C14:1) (periplasm) | H2O + 1,2-ditetradec-7-enoyl-sn-glycerol 3-phosphate => 1-tetradec-7-enoyl-sn-glycerol 3-phosphate + hydron + myristoleate | periplasm | - | GDFGGECI_02694 | -
Lysophospholipase L1 (2-acylglycerophosphotidate, n-C14:1) (periplasm) | 1-tetradec-7-enoyl-sn-glycerol 3-phosphate + H2O => sn-glycerol 3-phosphate(2-) + hydron + myristoleate | periplasm | - | GDFGGECI_03952 | -
Phospholipase A1 (phosphatidate, n-C14:1) (periplasm) | H2O + 1,2-ditetradec-7-enoyl-sn-glycerol 3-phosphate => 2-tetradec-7-enoyl-sn-glycerol 3-phosphate + myristoleate | periplasm | - | GDFGGECI_02694 | -
Phospholipase A1 (phosphatidylglycerol, n-C14:1) (periplasm) | H2O + Phosphatidylglycerol (ditetradec-7-enoyl, n-C14:1) => 2-Acyl-sn-glycero-3-phosphoglycerol (n-C14:1) + hydron + myristoleate | periplasm | - | GDFGGECI_02694 | -
Phospholipase A2 (phosphatidylglycerol, n-C14:1) (periplasm) | H2O + Phosphatidylglycerol (ditetradec-7-enoyl, n-C14:1) => 1-Acyl-sn-glycero-3-phosphoglycerol (n-C14:1) + hydron + myristoleate | periplasm | - | GDFGGECI_02694 | -
Lysophospholipase L1 (2-acylglycerophosphoglycerol, n-C14:1) (periplasm) | 1-Acyl-sn-glycero-3-phosphoglycerol (n-C14:1) + H2O => sn-glycero-3-phosphoglycerol(1-) + hydron + myristoleate | periplasm | - | GDFGGECI_03952 | -
Phosphatidylglycerol phosphate phosphatase (periplasm, n-C14:1) | H2O + Phosphatidylglycerophosphate (ditetradec-7-enoyl, n-C14:1) => Phosphatidylglycerol (ditetradec-7-enoyl, n-C14:1) + phosphate | periplasm | - | GDFGGECI_03873 or GDFGGECI_00047 | -
Phosphatidylglycerol phosphate phosphatase (periplasm, n-C16:0) | H2O + Phosphatidylglycerophosphate (dihexadecanoyl, n-C16:0) => Phosphatidylglycerol (dihexadecanoyl, n-C16:0) + phosphate | periplasm | - | GDFGGECI_03873 or GDFGGECI_00047 | -
Phosphatidylglycerol phosphate phosphatase (periplasm, n-C18:0) | H2O + Phosphatidylglycerophosphate (dioctadecanoyl, n-C18:0) => Phosphatidylglycerol (dioctadecanoyl, n-C18:0) + phosphate | periplasm | - | GDFGGECI_03873 or GDFGGECI_00047 | -
Lysophospholipase L2 (2-acylglycerophosphotidate, n-C14:1) | 2-tetradec-7-enoyl-sn-glycerol 3-phosphate + H2O => sn-glycerol 3-phosphate(2-) + 2 hydron + myristoleate | cytosol | - | GDFGGECI_02699 | -
Phosphatidylglycerol synthase (n-C16:0) | CDP-dipalmitoyl-sn-glycerol(2-) + sn-glycerol 3-phosphate(2-) => cytidine 5'-monophosphate(2-) + hydron + Phosphatidylglycerophosphate (dihexadecanoyl, n-C16:0) | cytosol | - | GDFGGECI_00674 | -
Phosphatidylglycerol phosphate phosphatase (n-C16:0) | H2O + Phosphatidylglycerophosphate (dihexadecanoyl, n-C16:0) => Phosphatidylglycerol (dihexadecanoyl, n-C16:0) + phosphate | cytosol | - | GDFGGECI_03873 or GDFGGECI_00047 | -
Murein crosslinking transpeptidase 1A:(A2pm->D-ala) (periplasm) | Two linked disacharide pentapeptide murein units (uncrosslinked, middle of chain) => D-alanine + Two disacharide linked murein units, pentapeptide crosslinked tetrapeptide (A2pm->D-ala) (middle of chain) | periplasm | - | (GDFGGECI_04073 and GDFGGECI_03530 and GDFGGECI_02182) or (GDFGGECI_04073 and GDFGGECI_03530 and GDFGGECI_03614) | -
Murein D,D-carboxypeptidase (murein5px4p) (periplasm) | H2O + Two disacharide linked murein units, pentapeptide crosslinked tetrapeptide (A2pm->D-ala) (middle of chain) => D-alanine + Two disacharide linked murein units, tetrapeptide corsslinked tetrapeptide (A2pm->D-ala) (middle of chain) | periplasm | - | GDFGGECI_04070 or GDFGGECI_01975 or GDFGGECI_04278 or GDFGGECI_00816 or GDFGGECI_03832 | -
Murein D,D-endopeptidase (murein4px4p) (periplasm) | H2O + Two disacharide linked murein units, tetrapeptide corsslinked tetrapeptide (A2pm->D-ala) (middle of chain) => Two linked disacharide tetrapeptide murein units (uncrosslinked, middle of chain) | periplasm | - | GDFGGECI_01975 or GDFGGECI_01124 or GDFGGECI_00934 or GDFGGECI_00304 or GDFGGECI_00506 or GDFGGECI_00974 or GDFGGECI_03832 | -
Murein lytic transglycosylase (murein4p4p) (periplasm) | Two linked disacharide tetrapeptide murein units (uncrosslinked, middle of chain) => 2 N-Acetyl-D-glucosamine(anhydrous)N-Acetylmuramyl-tetrapeptide | periplasm | - | GDFGGECI_01710 or GDFGGECI_03433 or GDFGGECI_01543 or GDFGGECI_01431 or GDFGGECI_04640 or GDFGGECI_01325 or GDFGGECI_03680 or GDFGGECI_04510 | -
N-Acetyl-D-glucosamine(anhydrous)N-Acetylmuramyl-tetrapeptide amidase (periplasm) | N-Acetyl-D-glucosamine(anhydrous)N-Acetylmuramyl-tetrapeptide + H2O => L-alanine-D-glutamate-meso-2,6-diaminoheptanedioate-D-alanine + N-Acetyl-D-glucosamine(anhydrous)N-Acetylmuramic acid | periplasm | - | GDFGGECI_01580 or GDFGGECI_03169 or GDFGGECI_01222 or GDFGGECI_04306 | -
Tetrapeptide L,D-carboxypeptidase (periplasm) | L-alanine-D-glutamate-meso-2,6-diaminoheptanedioate-D-alanine + H2O => L-alanine-D-glutamate-meso-2,6-diaminoheptanedioate + D-alanine | periplasm | - | GDFGGECI_00974 | -
N-Acetyl-D-glucosamine(anhydrous)N-Acetylmuramyl-tetrapeptide L,D-carboxypeptidase (periplasmic) | N-Acetyl-D-glucosamine(anhydrous)N-Acetylmuramyl-tetrapeptide + H2O => D-alanine + N-Acetyl-D-glucosamine(anhydrous)N-Acetylmuramyl-tripeptide | periplasm | - | GDFGGECI_00974 | -
N-Acetyl-D-glucosamine(anhydrous)N-Acetylmuramyl-tripeptide amidase (periplasm) | N-Acetyl-D-glucosamine(anhydrous)N-Acetylmuramyl-tripeptide + H2O => L-alanine-D-glutamate-meso-2,6-diaminoheptanedioate + N-Acetyl-D-glucosamine(anhydrous)N-Acetylmuramic acid | periplasm | - | GDFGGECI_03169 or GDFGGECI_01222 or GDFGGECI_01580 or GDFGGECI_04306 | -
Murein L,D-carboxypeptidase (murein4p4p) (periplasm) | H2O + Two linked disacharide tetrapeptide murein units (uncrosslinked, middle of chain) => D-alanine + Two linked disacharide tetrapeptide and tripeptide murein units (uncrosslinked, middle of chain) | periplasm | - | GDFGGECI_04361 or GDFGGECI_00763 or GDFGGECI_04526 or GDFGGECI_00328 or GDFGGECI_04259 | -
Murein L,D-carboxypeptidase (murein4p3p) (periplasm) | H2O + Two linked disacharide tetrapeptide and tripeptide murein units (uncrosslinked, middle of chain) => D-alanine + Two linked disacharide tripeptide murein units (uncrosslinked, middle of chain) | periplasm | - | GDFGGECI_04526 or GDFGGECI_04259 or GDFGGECI_00763 or GDFGGECI_00328 or GDFGGECI_04361 | -
Murein lytic transglycosylase (murein3p3p) (periplasm) | Two linked disacharide tripeptide murein units (uncrosslinked, middle of chain) => 2 N-Acetyl-D-glucosamine(anhydrous)N-Acetylmuramyl-tripeptide | periplasm | - | GDFGGECI_03433 or GDFGGECI_01543 or GDFGGECI_01431 or GDFGGECI_04640 or GDFGGECI_01710 or GDFGGECI_01325 or GDFGGECI_03680 or GDFGGECI_04510 | -
Murein lytic transglycosylase (murein4p3p) (periplasm) | Two linked disacharide tetrapeptide and tripeptide murein units (uncrosslinked, middle of chain) => N-Acetyl-D-glucosamine(anhydrous)N-Acetylmuramyl-tripeptide + N-Acetyl-D-glucosamine(anhydrous)N-Acetylmuramyl-tetrapeptide | periplasm | - | GDFGGECI_01710 or GDFGGECI_03433 or GDFGGECI_01543 or GDFGGECI_01431 or GDFGGECI_04640 or GDFGGECI_01325 or GDFGGECI_03680 or GDFGGECI_04510 | -
Murein L,D-carboxypeptidase (murein5px4p) (periplasm) | H2O + Two disacharide linked murein units, pentapeptide crosslinked tetrapeptide (A2pm->D-ala) (middle of chain) => D-alanyl-D-alanine zwitterion + Two disacharide linked murein units, tripeptide crosslinked tetrapeptide (A2pm->D-ala) (middle of chain) | periplasm | - | GDFGGECI_04361 or GDFGGECI_00763 or GDFGGECI_04526 or GDFGGECI_00328 or GDFGGECI_04259 | -
Murein D,D-endopeptidase (murein3px4p) (periplasm) | H2O + Two disacharide linked murein units, tripeptide crosslinked tetrapeptide (A2pm->D-ala) (middle of chain) => Two linked disacharide tetrapeptide and tripeptide murein units (uncrosslinked, middle of chain) | periplasm | - | GDFGGECI_01975 or GDFGGECI_01124 or GDFGGECI_00934 or GDFGGECI_00304 or GDFGGECI_00506 or GDFGGECI_00974 or GDFGGECI_03832 | -
Murein D,D-endopeptidase (murein5px4p) (periplasm) | H2O + Two disacharide linked murein units, pentapeptide crosslinked tetrapeptide (A2pm->D-ala) (middle of chain) => Two linked disacharide pentapeptide and tetrapeptide murein units (uncrosslinked, middle of chain) | periplasm | - | GDFGGECI_01975 or GDFGGECI_01124 or GDFGGECI_00934 or GDFGGECI_00974 or GDFGGECI_03832 or GDFGGECI_00304 or GDFGGECI_00506 | -
Murein D,D-carboxypeptidase (murein5p4p) (periplasm) | H2O + Two linked disacharide pentapeptide and tetrapeptide murein units (uncrosslinked, middle of chain) => D-alanine + Two linked disacharide tetrapeptide murein units (uncrosslinked, middle of chain) | periplasm | - | GDFGGECI_04070 or GDFGGECI_01975 or GDFGGECI_04278 or GDFGGECI_00816 or GDFGGECI_03832 | -
Murein crosslinking transpeptidase 1A:(A2pm->D-ala) (periplasm) | Three linked disacharide pentapeptide murein units (uncrosslinked, middle of chain) => 2 D-alanine + Three disacharide linked murein units (pentapeptide crosslinked tetrapeptide (A2pm->D-ala) tetrapeptide corsslinked tetrapeptide (A2pm->D-ala)) (middle of chain) | periplasm | - | (GDFGGECI_04073 and GDFGGECI_03530 and GDFGGECI_02182) or (GDFGGECI_04073 and GDFGGECI_03530 and GDFGGECI_03614) | -
Murein D,D-carboxypeptidase (murein5px4px4p) (periplasm) | H2O + Three disacharide linked murein units (pentapeptide crosslinked tetrapeptide (A2pm->D-ala) tetrapeptide corsslinked tetrapeptide (A2pm->D-ala)) (middle of chain) => D-alanine + Three disacharide linked murein units (tetrapeptide crosslinked tetrapeptide (A2pm->D-ala) & tetrapeptide corsslinked tetrapeptide (A2pm->D-ala)) (middle of chain) | periplasm | - | GDFGGECI_04070 or GDFGGECI_01975 or GDFGGECI_04278 or GDFGGECI_00816 or GDFGGECI_03832 | -
Murein D,D-endopeptidase (murein4px4px4p) (periplasm) | H2O + Three disacharide linked murein units (tetrapeptide crosslinked tetrapeptide (A2pm->D-ala) & tetrapeptide corsslinked tetrapeptide (A2pm->D-ala)) (middle of chain) => Three disacharide linked murein units (tetrapeptide crosslinked tetrapeptide (A2pm->D-ala), one uncrosslinked tetrapaptide) (middle of chain) | periplasm | - | GDFGGECI_01975 or GDFGGECI_01124 or GDFGGECI_00934 or GDFGGECI_03832 or GDFGGECI_00974 or GDFGGECI_00304 or GDFGGECI_00506 | -
Murein lytic transglycosylase (murein4px4p4p) (periplasm) | Three disacharide linked murein units (tetrapeptide crosslinked tetrapeptide (A2pm->D-ala), one uncrosslinked tetrapaptide) (middle of chain) => N-Acetyl-D-glucosamine(anhydrous)N-Acetylmuramyl-tetrapeptide + Two disacharide linked murein units, tetrapeptide corsslinked tetrapeptide (A2pm->D-ala) (middle of chain) | periplasm | - | GDFGGECI_03433 or GDFGGECI_01543 or GDFGGECI_01431 or GDFGGECI_04640 or GDFGGECI_01710 or GDFGGECI_01325 or GDFGGECI_03680 or GDFGGECI_04510 | -
Murein crosslinking transpeptidase 1B:(A2pm->A2pm) (periplasm) | Two linked disacharide pentapeptide murein units (uncrosslinked, middle of chain) => D-alanyl-D-alanine zwitterion + Two disacharide linked murein units, pentapeptide corsslinked tripeptide (A2pm->A2pm) (middle of chain) | periplasm | - | GDFGGECI_00328 or GDFGGECI_04361 | -
Murein L,D-carboxypeptidase (murein5px3p) (periplasm) | H2O + Two disacharide linked murein units, pentapeptide corsslinked tripeptide (A2pm->A2pm) (middle of chain) => D-alanyl-D-alanine zwitterion + Two disacharide linked murein units, tripeptide crosslinked tripeptide (A2pm->A2pm) (middle of chain) | periplasm | - | GDFGGECI_04361 or GDFGGECI_00763 or GDFGGECI_04526 or GDFGGECI_00328 or GDFGGECI_04259 | -
Murein L,D-endopeptidase (murein3px3p) (periplasm) | H2O + Two disacharide linked murein units, tripeptide crosslinked tripeptide (A2pm->A2pm) (middle of chain) => Two linked disacharide tripeptide murein units (uncrosslinked, middle of chain) | periplasm | - | GDFGGECI_01124 | -
Murein L,D-endopeptidase (murein5px3p) (periplasm) | H2O + Two disacharide linked murein units, pentapeptide corsslinked tripeptide (A2pm->A2pm) (middle of chain) => Two linked disacharide pentapeptide and tripeptide murein units (uncrosslinked, middle of chain) | periplasm | - | GDFGGECI_01124 | -
Murein D,D-carboxypeptidase (murein5p3p) (periplasm) | H2O + Two linked disacharide pentapeptide and tripeptide murein units (uncrosslinked, middle of chain) => D-alanine + Two linked disacharide tetrapeptide and tripeptide murein units (uncrosslinked, middle of chain) | periplasm | - | GDFGGECI_04070 or GDFGGECI_01975 or GDFGGECI_04278 or GDFGGECI_00816 or GDFGGECI_03832 | -
DsbC:glutathione thiotransferase | Protein disulfide isomerase II (oxidized) + 2 glutathionate(1-) => Protein disulfide isomerase II (reduced) + glutathione disulfide(2-) | periplasm | - | GDFGGECI_01639 | -
DsbG:glutathione thiotransferase | Periplasmic disulfide isomerase/thiol-disulphide oxidase (oxidized) + 2 glutathionate(1-) => Periplasmic disulfide isomerase/thiol-disulphide oxidase (reduced) + glutathione disulfide(2-) | periplasm | - | GDFGGECI_04044 | -
Phospholipase A2 (phosphatidylethanolamine, n-C14:1) (periplasm) | H2O + Phosphatidylethanolamine (ditetradec-7-enoyl, n-C14:1) => 1-Acyl-sn-glycero-3-phosphoethanolamine (n-C14:1) + hydron + myristoleate | periplasm | - | GDFGGECI_02694 | -
Lysophospholipase L1 (2-acylglycerophosphoethanolamine, n-C14:1) (periplasm) | 1-Acyl-sn-glycero-3-phosphoethanolamine (n-C14:1) + H2O => glycerophosphatidylethanolamine + hydron + myristoleate | periplasm | - | GDFGGECI_03952 | -
Phospholipase A2 (phosphatidylethanolamine, n-C18:1) (periplasm) | H2O + Phosphatidylethanolamine (dioctadec-11-enoyl, n-C18:1) => 1-Acyl-sn-glycero-3-phosphoethanolamine (n-C18:1) + hydron + oleate | periplasm | - | GDFGGECI_02694 | -
Lysophospholipase L1 (2-acylglycerophosphoethanolamine, n-C18:1) (periplasm) | 1-Acyl-sn-glycero-3-phosphoethanolamine (n-C18:1) + H2O => glycerophosphatidylethanolamine + hydron + oleate | periplasm | - | GDFGGECI_03952 | -
Phospholipase A2 (phosphatidylethanolamine, n-C14:0) (periplasm) | H2O + Phosphatidylethanolamine (ditetradecanoyl, n-C14:0) => 1-myristoyl-sn-glycero-3-phosphoethanolamine zwitterion + hydron + tetradecanoate | periplasm | - | GDFGGECI_02694 | -
Murein D,D-carboxypeptidase (murein5p5p) (periplasm) | H2O + Two linked disacharide pentapeptide murein units (uncrosslinked, middle of chain) => D-alanine + Two linked disacharide pentapeptide and tetrapeptide murein units (uncrosslinked, middle of chain) | periplasm | - | GDFGGECI_04070 or GDFGGECI_01975 or GDFGGECI_04278 or GDFGGECI_00816 or GDFGGECI_03832 | -
N-Acetyl-D-glucosamine(anhydrous)N-Acetylmuramyl-tetrapeptide beta -1,4-N-acetylglucosaminidase | N-Acetyl-D-glucosamine(anhydrous)N-Acetylmuramyl-tetrapeptide + H2O => N-acetyl-D-glucosamine + 1,6-anhydrous-N-Acetylmuramyl-tetrapeptide | cytosol | - | GDFGGECI_04520 | -
Anhydrous-N-Acetylmuramyl-tetrapeptide L,D-carboxypeptidase | 1,6-anhydrous-N-Acetylmuramyl-tetrapeptide + H2O => D-alanine + 1,6-anhydrous-N-Acetylmuramyl-tripeptide | cytosol | - | GDFGGECI_04639 | -
Anhydrous-N-Acetylmuramyl-tetrapeptide amidase | 1,6-anhydrous-N-Acetylmuramyl-tetrapeptide + H2O => L-alanine-D-glutamate-meso-2,6-diaminoheptanedioate-D-alanine + 1,6-anhydro-N-acetyl-beta-muramate | cytosol | - | GDFGGECI_03554 | -
Murein L,D-carboxypeptidase (murein5p5p) (periplasm) | H2O + Two linked disacharide pentapeptide murein units (uncrosslinked, middle of chain) => D-alanyl-D-alanine zwitterion + Two linked disacharide pentapeptide and tripeptide murein units (uncrosslinked, middle of chain) | periplasm | - | GDFGGECI_04526 or GDFGGECI_00328 or GDFGGECI_04259 or GDFGGECI_04361 or GDFGGECI_00763 | -
Phosphatidylglycerol phosphate phosphatase (periplasm, n-C14:0) | H2O + Phosphatidylglycerophosphate (didodecanoyl, n-C12:0) => Phosphatidylglycerol (didodecanoyl, n-C12:0) + phosphate | periplasm | - | GDFGGECI_03873 or GDFGGECI_00047 | -
Phosphatidylglycerol phosphate phosphatase (periplasm, n-C18:1) | H2O + Phosphatidylglycerophosphate (dioctadec-11-enoyl, n-C18:1) => Phosphatidylglycerol (dioctadec-11-enoyl, n-C18:1) + phosphate | periplasm | - | GDFGGECI_03873 or GDFGGECI_00047 | -
Lysophospholipase L2 (2-acylglycerophosphoglycerol, n-C14:0) | 2-Acyl-sn-glycero-3-phosphoglycerol (n-C14:0) + H2O => sn-glycero-3-phosphoglycerol(1-) + hydron + tetradecanoate | cytosol | - | GDFGGECI_02699 | -
Lysophospholipase L2 (2-acylglycerophosphoglycerol, n-C16:0) | 2-Acyl-sn-glycero-3-phosphoglycerol (n-C16:0) + H2O => sn-glycero-3-phosphoglycerol(1-) + hydron + hexadecanoate | cytosol | - | GDFGGECI_02699 | -
Lysophospholipase L2 (2-acylglycerophosphoglycerol, n-C12:0) | 2-Acyl-sn-glycero-3-phosphoglycerol (n-C12:0) + H2O => dodecanoate + sn-glycero-3-phosphoglycerol(1-) + hydron | cytosol | - | GDFGGECI_02699 | -
Phosphoethanolamine transferase (c-C16:1) | (Kdo)2-lipid A(6-) (E. coli) + Phosphatidylethanolamine (dihexadec-9enoyl, n-C16:1) => 1,2-di-palmitoleoyl-2-sn-glycerol + Phosphoethanolamine KDO(2)-lipid (A) | periplasm | - | GDFGGECI_02344 | -
Phosphatidylserine syntase (n-C16:0) | CDP-dipalmitoyl-sn-glycerol(2-) + L-serine => cytidine 5'-monophosphate(2-) + hydron + Phosphatidylserine (dihexadecanoyl, n-C16:0) | cytosol | - | GDFGGECI_01352 | -
Phosphatidylglycerol phosphate phosphatase (periplasm, n-C16:1) | H2O + Phosphatidylglycerophosphate (dihexadec-9-enoyl, n-C16:1) => Phosphatidylglycerol (dihexadec-9-enoyl, n-C16:1) + phosphate | periplasm | - | GDFGGECI_03873 or GDFGGECI_00047 | -
Phospholipase A1 (phosphatidylethanolamine, n-C14:1) (periplasm) | H2O + Phosphatidylethanolamine (ditetradec-7-enoyl, n-C14:1) => 2-Acyl-sn-glycero-3-phosphoethanolamine (n-C14:1) + hydron + myristoleate | periplasm | - | GDFGGECI_02694 | -
Lysophospholipase L2 (2-acylglycerophosphoethanolamine, n-C12:0) | 2-Acyl-sn-glycero-3-phosphoethanolamine (n-C12:0) + H2O => dodecanoate + glycerophosphatidylethanolamine + hydron | cytosol | - | GDFGGECI_02699 | -
Phospholipase A2 (phosphatidylethanolamine, n-C12:0) (periplasm) | H2O + Phosphatidylethanolamine (didodecanoyl, n-C12:0) => PE(12:0/0:0) + dodecanoate + hydron | periplasm | - | GDFGGECI_02694 | -
Lysophospholipase L2 (2-acylglycerophosphotidate, n-C12:0) | 2-dodecanoyl-sn-glycerol 3-phosphate + H2O => dodecanoate + sn-glycerol 3-phosphate(2-) + 2 hydron | cytosol | - | GDFGGECI_02699 | -
Phospholipase A2 (phosphatidylethanolamine, n-C16:1) (periplasm) | H2O + Phosphatidylethanolamine (dihexadec-9enoyl, n-C16:1) => 1-Acyl-sn-glycero-3-phosphoethanolamine (n-C16:1) + hydron + palmitoleate | periplasm | - | GDFGGECI_02694 | -
Lysophospholipase L1 (2-acylglycerophosphoethanolamine, n-C16:1) (periplasm) | 1-Acyl-sn-glycero-3-phosphoethanolamine (n-C16:1) + H2O => glycerophosphatidylethanolamine + hydron + palmitoleate | periplasm | - | GDFGGECI_03952 | -
Lysophospholipase L2 (2-acylglycerophosphotidate, n-C14:0) | 2-tetradecanoyl-sn-glycerol 3-phosphate + H2O => sn-glycerol 3-phosphate(2-) + 2 hydron + tetradecanoate | cytosol | - | GDFGGECI_02699 | -
Lysophospholipase L2 (2-acylglycerophosphotidate, n-C16:0) | 2-hexadecanoyl-sn-glycerol 3-phosphate + H2O => sn-glycerol 3-phosphate(2-) + 2 hydron + hexadecanoate | cytosol | - | GDFGGECI_02699 | -
Lysophospholipase L2 (2-acylglycerophosphotidate, n-C16:1) | 2-hexadec-9-enoyl-sn-glycerol 3-phosphate + H2O => sn-glycerol 3-phosphate(2-) + 2 hydron + palmitoleate | cytosol | - | GDFGGECI_02699 | -
Lysophospholipase L2 (2-acylglycerophosphotidate, n-C18:0) | 2-octadecanoyl-sn-glycerol 3-phosphate + H2O => sn-glycerol 3-phosphate(2-) + 2 hydron + octadecanoate | cytosol | - | GDFGGECI_02699 | -
Lysophospholipase L2 (2-acylglycerophosphotidate, n-C18:1) | 2-octadec-11-enoyl-sn-glycerol 3-phosphate + H2O => sn-glycerol 3-phosphate(2-) + 2 hydron + oleate | cytosol | - | GDFGGECI_02699 | -
Cyclic pyranopterin monophosphate synthase | GTP(4-) + H2O => Cyclic pyranopterin monophosphate + diphosphate(3-) | cytosol | - | GDFGGECI_04223 and GDFGGECI_04221 | -
Lipoate-ATP adenylate transferase | ATP(4-) + (R)-lipoic acid => Lipoyl-AMP + diphosphate(3-) | cytosol | - | GDFGGECI_03427 | -
Lipoyl-adenylate protein ligase | Lipoyl-AMP => adenosine 5'-monophosphate(2-) + Lipoate (protein bound) | cytosol | - | GDFGGECI_03427 | -
1-O-Methyl-Beta-D-glucuronidase | H2O + 1-O-methyl-Beta-D-glucuronate => D-glucopyranuronate + methanol | cytosol | - | GDFGGECI_00266 | -
Enterochelin Esterase (Fe containing) | Fe-enterobactin + H2O => 2-3-dihydroxybenzoylserine trimer-Fe-III | cytosol | - | GDFGGECI_04023 | -
Fe(III)-(2,3-dihydroxybenzoylserine)3 reductase via NADPH | 2 2-3-dihydroxybenzoylserine trimer-Fe-III + NADPH(4-) => 2 2-3-dihydroxybenzoylserine trimer + 2 iron(2+) + 3 hydron + NADP(3-) | cytosol | - | GDFGGECI_01873 | -
tellurite methyltransferase | (S)-S-adenosyl-L-methionine + tellurite => S-adenosyl-L-homocysteine zwitterion + methanetelluronate(1-) | cytosol | - | GDFGGECI_00142 | -
?-D-xyloside xylohydrolase | H2O + Isoprimeverose => D-glucopyranose + D-xylopyranose | cytosol | - | GDFGGECI_02484 | -
Phosphoethanolamine transferase (c-C16:1) | (Kdo)2-lipid A(6-) (E. coli) + Phosphatidylethanolamine (dioctadec-11-enoyl, n-C18:1) => 1,2-di-[(11Z)-octadecenoyl]glycerol + Phosphoethanolamine KDO(2)-lipid (A) | periplasm | - | GDFGGECI_02344 | -
Acid phosphatase (FMN) | FMN + H2O => phosphate + riboflavin | periplasm | - | GDFGGECI_03839 | -
cyclic bis(3'->5')diguanylate 3'-guanylylhydrolase | Ecoli_panGEMs__C16463 + H2O => pGpG(3-) | cytosol | - | GDFGGECI_00464 and GDFGGECI_04272 and GDFGGECI_00975 and GDFGGECI_02324 and GDFGGECI_02977 and GDFGGECI_03911 and GDFGGECI_04615 | -
S-adenosyl-L-methionine:tRNA 5-(aminomethyl)-2-thiouridylate N-methyltransferase | Ecoli_panGEMs__C11478 + (S)-S-adenosyl-L-methionine => Ecoli_panGEMs__C04728 + S-adenosyl-L-homocysteine zwitterion | cytosol | - | GDFGGECI_01120 | -
6-carboxy-5,6,7,8-tetrahydropterin ammonia-lyase | Ecoli_panGEMs__cph4 => 7-carboxylato-7-deazaguanine + Ecoli_panGEMs__nh4 | cytosol | - | GDFGGECI_01508 | -
acyl-CoA:L-glutamine N-acyltransferase | Ecoli_panGEMs__acoa + L-glutamine => Ecoli_panGEMs__C02716 + coenzyme A(4-) | cytosol | - | GDFGGECI_01608 | -
N4-acetylcytidine amidohydrolase | Ecoli_panGEMs__C22293 + H2O => acetate + cytidine | cytosol | - | GDFGGECI_01646 | -
peptidylproline cis-trans-isomerase | Ecoli_panGEMs__C03798 => Ecoli_panGEMs__C03633 | cytosol | - | GDFGGECI_02138 and GDFGGECI_02155 and GDFGGECI_02648 and GDFGGECI_03214 and GDFGGECI_03471 and GDFGGECI_03981 | -
ferrocytochrome-c:hydrogen-peroxide oxidoreductase | 2 Ecoli_panGEMs__focytcc553 + Ecoli_panGEMs__h2o2 => 2 Ecoli_panGEMs__ficytc + 2 H2O | cytosol | - | GDFGGECI_02313 | -
[Wnt]-O-(9Z)-hexadec-9-enoyl-L-serine acylhydrolase | Ecoli_panGEMs__C21171 + H2O => Ecoli_panGEMs__C08362 + Ecoli_panGEMs__C21172 | cytosol | - | GDFGGECI_03195 and GDFGGECI_04129 | -
dolichyl beta-D-glucosyl-phosphate:alpha-D-Glc-(1->3)-alpha-D-Glc-(1->3)-alpha-D-Man-(1->2)-alpha-D-Man-(1->2)-alpha-D-Man-(1->3)-[alpha-D-Man-(1->2)-alpha-D-Man-(1->3)-[alpha-D-Man-(1->2)-alpha-D-Man-(1->6)]-alpha-D-Man-(1->6)]-beta-D-Man-(1->4)-beta-D-GlcNAc-(1->4)-alpha-D-GlcNAc-diphosphodolichol alpha-1,2-glucosyltransferase (configuration-retaining) | Ecoli_panGEMs__G10599 + Ecoli_panGEMs__G10618 => Ecoli_panGEMs__G00008 + Ecoli_panGEMs__G10622 | cytosol | - | GDFGGECI_00774 | -
CDP-diacylglycerol:phosphatidylglycerol diacylglycerolphosphotransferase (CMP-forming) | Ecoli_panGEMs__cdpdag_cho + Ecoli_panGEMs__pglyc_cho => Ecoli_panGEMs__clpn_cho + cytidine 5'-monophosphate(2-) | cytosol | - | GDFGGECI_04461 | -
glutathione gamma-glutamyl cyclotransferase (5-oxo-L-proline producing) | glutathionate(1-) => Ecoli_panGEMs__5oxpro + L-cysteinylglycine zwitterion | cytosol | - | GDFGGECI_04702 | -
2-O-(alpha-D-mannosyl)-3-phosphoglycerate phosphohydrolase | Ecoli_panGEMs__C11516 + H2O => Ecoli_panGEMs__manglyc + phosphate | cytosol | - | GDFGGECI_00716 | -
Ferrichrome Fe(III)-loading reaction (spontaneous) | iron(3+) + Ferrichrome minus Fe(III) => Ferrichrome | extracellular space | - | none (spontaneous) | -
Aerobactin Fe-loading reaction (spontaneous) | aerobactinate(3-) + iron(3+) => Aerobactin | extracellular space | - | none (spontaneous) | -
Ferroxamine Fe3-loading reaction (spontaneous) | iron(3+) + Ferroxamine minus Fe(3) => Generic ferrioxamine-Fe-III | extracellular space | - | none (spontaneous) | -
Enterobactin Fe(III) binding (spontaneous) | enterobactin + iron(3+) => Fe-enterobactin | extracellular space | - | none (spontaneous) | -
Fe(III) hydroxamate Fe-loading reaction (spontaneaous) | iron(3+) + Fe(III)hydoxamate, unloaded => Fe(III)hydroxamate | extracellular space | - | none (spontaneous) | -
Coprogen Fe-loading reaction (spontaneaous) | Coprogen unloaded (no Fe(III)) + iron(3+) => Coprogen | extracellular space | - | none (spontaneous) | -
Dicitrate Fe(III) binding (spontaneous) | 2 citrate(3-) + iron(3+) => Fe(III)dicitrate | extracellular space | - | none (spontaneous) | -
O16 antigen polymerase (periplasm) | 2 O16 antigen undecaprenyl diphosphate => hydron + (O16 antigen)x2 undecaprenyl diphosphate + ditrans,polycis-undecaprenyl diphosphate(3-) | periplasm | - | GAP | -
O16 antigen polymerase (periplasm) | (O16 antigen)x2 undecaprenyl diphosphate + O16 antigen undecaprenyl diphosphate => hydron + (O16 antigen)x3 undecaprenyl diphosphate + ditrans,polycis-undecaprenyl diphosphate(3-) | periplasm | - | GAP | -
O16 antigen polymerase (periplasm) | (O16 antigen)x3 undecaprenyl diphosphate + O16 antigen undecaprenyl diphosphate => hydron + (O16 antigen)x4 undecaprenyl diphosphate + ditrans,polycis-undecaprenyl diphosphate(3-) | periplasm | - | GAP | -
O16 anitgen (x4) ligase (periplasm) | Core oligosaccharide lipid A + (O16 antigen)x4 undecaprenyl diphosphate => hydron + (O16 antigen)x4 core oligosaccharide lipid A + ditrans,polycis-undecaprenyl diphosphate(3-) | periplasm | - | GDFGGECI_02419 | -
Phospho-AI-2 isomerase | (2S)-2-hydroxy-3,4-diketopentyl phosphate(2-) => 3-hydroxy-5-phosphonooxypentane-2,4-dione | cytosol | - | GAP | -
2-hydroxycyclohepta-1,4,6-triene-1-carboxyl-CoA thioesterase | 2-hydroxycyclohepta-1,4,6-triene-1-carboxyl-CoA + H2O => 2-hydroxycyclohepta-1,4,6-triene-1-carboxylate + coenzyme A(4-) | cytosol | - | GAP | -
aconitase (half-reaction A, Citrate hydro-lyase) | citrate(3-) <=> cis-aconitate(3-) + H2O | cytosol | - | GDFGGECI_03582 or GDFGGECI_00045 | -
Fe-enterobactin reduction via nadph | 2 Fe-enterobactin + NADPH(4-) => 2 enterobactin + 2 iron(2+) + hydron + NADP(3-) | cytosol | - | GDFGGECI_01873 | -
Ferric-dicitrate reductase via nadph | 2 Fe(III)dicitrate + NADPH(4-) => 4 citrate(3-) + 2 iron(2+) + hydron + NADP(3-) | cytosol | - | GDFGGECI_01873 | -